iECB_1328 (pascalaldo/bigg_models_data): Reactions with no subsystem
Organism: an organism or community that the file does not name
11 reactions and 9 genes.

- 3e-06 lipoate (protein bound) [cytosol] + 0.000248 [4Fe-4S] iron-sulfur cluster [cytosol] + 0.149336 L-Methionine [cytosol] + 0.00118 cardiolipin (tetraoctadec-11-enoyl, n-C18:1) [periplasm] + 0.000223 FAD [cytosol] + 0.154187 Glycogen [cytosol] + 0.00229 cardiolipin (tetrahexadec-9-enoyl, n-C16:1) [periplasm] + 2.4e-05 Co2+ [cytosol] + 0.000223 Protoheme [cytosol] + 0.000223 Siroheme [cytosol] + 0.004892 Phosphatidylglycerol (dihexadecanoyl, n-C16:0) [periplasm] + 0.255712 L-Glutamine [cytosol] + 4.5e-05 NADH [cytosol] + 0.000223 S-Adenosyl-L-methionine [cytosol] + 0.001345 two linked disacharide tripeptide murein units (uncrosslinked, middle of chain) [periplasm] + 0.024805 dATP [cytosol] + 7e-06 Molybdate [cytosol] + 0.000307 nickel [cytosol] + 0.031798 phosphatidylethanolamine (dihexadecanoyl, n-C16:0) [periplasm] + 0.005381 two linked disacharide tetrapeptide murein units (uncrosslinked, middle of chain) [periplasm] + 0.000223 Riboflavin [cytosol] + 0.006744 Spermidine [cytosol] + 0.000279 Acetyl-CoA [cytosol] + 0.012379 Ammonium [cytosol] + 0.005707 Phosphatidylglycerol (dihexadecanoyl, n-C16:0) [cytosol] + 7e-06 molybdopterin guanine dinucleotide [cytosol] + 0.000674 Cu2+ [cytosol] + 0.002288 Phosphatidylglycerol (dioctadec-11-enoyl, n-C18:1) [cytosol] + 0.000335 NADPH [cytosol] + 0.180021 L-Phenylalanine [cytosol] + 0.000605 two disacharide linked murein units, tripeptide crosslinked tetrapeptide (A2pm->D-ala) (middle of chain) [periplasm] + 0.000223 5,10-Methylenetetrahydrofolate [cytosol] + 0.214798 L-Proline [cytosol] + 0.000673 three disacharide linked murein units (tetrapeptide crosslinked tetrapeptide (A2pm->D-ala) & tetrapeptide corsslinked tetrapeptide (A2pm->D-ala)) (middle of chain) [periplasm] + 0.000223 10-Formyltetrahydrofolate [cytosol] + 0.000112 NADP+ [cytosol] + 0.000223 chorismate [cytosol] + 48.7529 H2O [cytosol] + 0.133993 L-Tyrosine [cytosol] + 0.000658 Mn2+ [cytosol] + 0.025612 dCTP [cytosol] + 0.499149 L-Alanine [cytosol] + 7e-06 molybdopterin cytosine dinucleotide [cytosol] + 0.000223 Thiamine diphosphate [cytosol] + 0.005448 two disacharide linked murein units, tetrapeptide corsslinked tetrapeptide (A2pm->D-ala) (middle of chain) [periplasm] + 5.5e-05 Undecaprenyl diphosphate [cytosol] + 3.1e-05 Malonyl-CoA [cytosol] + 0.411184 L-Valine [cytosol] + 0.004126 Sulfate [cytosol] + 0.000223 Enterochelin [cytosol] + 0.055234 L-Tryptophan [cytosol] + 54.12 ATP [cytosol] + 0.282306 L-Isoleucine [cytosol] + 0.000324 Zinc [cytosol] + 0.004439 Phosphatidylglycerol (dihexadec-9-enoyl, n-C16:1) [cytosol] + 0.003805 Phosphatidylglycerol (dihexadec-9-enoyl, n-C16:1) [periplasm] + 0.024732 phosphatidylethanolamine (dihexadec-9enoyl, n-C16:1) [periplasm] + 0.012747 phosphatidylethanolamine (dioctadec-11-enoyl, n-C18:1) [periplasm] + 0.140101 UTP [cytosol] + 0.004952 Calcium [cytosol] + 0.234232 L-Asparagine [cytosol] + 0.000168 CoA [cytosol] + 0.18569 potassium [cytosol] + 0.004952 Chloride [cytosol] + 0.000223 5,6,7,8-Tetrahydrofolate [cytosol] + 0.000223 Adenosylcobalamin [cytosol] + 9.8e-05 Succinyl-CoA [cytosol] + 0.004957 phosphatidylethanolamine (dioctadec-11-enoyl, n-C18:1) [cytosol] + 0.209684 L-Serine [cytosol] + 2.5e-05 [2Fe-2S] iron-sulfur cluster [cytosol] + 0.088988 L-Cysteine [cytosol] + 0.246506 L-Threonine [cytosol] + 0.092056 L-Histidine [cytosol] + 0.000223 5-Methyltetrahydrofolate [cytosol] + 0.002944 cardiolipin (tetrahexadecanoyl, n-C16:0) [periplasm] + 0.024805 dTTP [cytosol] + 0.03327 Putrescine [cytosol] + 0.025612 dGTP [cytosol] + 0.000223 Reduced glutathione [cytosol] + 0.006388 Fe2+ [cytosol] + 0.008253 magnesium [cytosol] + 0.595297 Glycine [cytosol] + 0.001961 Phosphatidylglycerol (dioctadec-11-enoyl, n-C18:1) [periplasm] + 2e-06 Biotin [cytosol] + 0.234232 L-Aspartate [cytosol] + 0.209121 GTP [cytosol] + 0.28742 L-Arginine [cytosol] + 0.255712 L-Glutamate [cytosol] + 0.000223 Menaquinol 8 [cytosol] + 0.001787 NAD+ [cytosol] + 0.000223 Heme O [cytosol] + 0.009618 phosphatidylethanolamine (dihexadec-9enoyl, n-C16:1) [cytosol] + 0.008151 core oligosaccharide lipid A [extracellular space] + 0.012366 phosphatidylethanolamine (dihexadecanoyl, n-C16:0) [cytosol] + 0.000223 2-Demethylmenaquinol 8 [cytosol] + 0.000223 Ubiquinol-8 [cytosol] + 0.129799 CTP [cytosol] + 0.007428 Fe3+ [cytosol] + 0.000116 bis-molybdopterin guanine dinucleotide [cytosol] + 0.000223 Pyridoxal 5'-phosphate [cytosol] + 0.437778 L-Leucine [cytosol] + 0.333448 L-Lysine [cytosol] → 53.95 H+ [cytosol] + 53.9459 Phosphate [cytosol] + 53.95 ADP [cytosol] + 0.749831 Diphosphate [cytosol]. E. coli biomass objective function (iJO1366) - WT - with 53.95 GAM estimate, no gene assigned.
- 0.00026 [4Fe-4S] iron-sulfur cluster [cytosol] + 0.153686 L-Methionine [cytosol] + 0.000223 FAD [cytosol] + 2.5e-05 Co2+ [cytosol] + 0.000223 Protoheme [cytosol] + 0.000223 Siroheme [cytosol] + 0.26316 L-Glutamine [cytosol] + 0.000223 S-Adenosyl-L-methionine [cytosol] + 0.026166 dATP [cytosol] + 7e-06 Molybdate [cytosol] + 0.000323 nickel [cytosol] + 0.045946 phosphatidylethanolamine (dihexadecanoyl, n-C16:0) [periplasm] + 0.000223 Riboflavin [cytosol] + 0.000223 5,6,7,8-Tetrahydrofolate [cytosol] + 0.013013 Ammonium [cytosol] + 0.295792 L-Arginine [cytosol] + 0.000709 Cu2+ [cytosol] + 0.000223 2-Octaprenyl-6-hydroxyphenol [cytosol] + 0.000223 5,10-Methylenetetrahydrofolate [cytosol] + 0.221055 L-Proline [cytosol] + 2.6e-05 [2Fe-2S] iron-sulfur cluster [cytosol] + 0.000447 NADP+ [cytosol] + 0.423162 L-Valine [cytosol] + 0.137896 L-Tyrosine [cytosol] + 0.001831 NAD+ [cytosol] + 0.000691 Mn2+ [cytosol] + 0.027017 dCTP [cytosol] + 0.019456 KDO(2)-lipid IV(A) [extracellular space] + 5.5e-05 Undecaprenyl diphosphate [cytosol] + 0.013894 two disacharide linked murein units, pentapeptide crosslinked tetrapeptide (A2pm->D-ala) (middle of chain) [periplasm] + 0.004338 Sulfate [cytosol] + 0.056843 L-Tryptophan [cytosol] + 54.1248 ATP [cytosol] + 0.290529 L-Isoleucine [cytosol] + 0.000341 Zinc [cytosol] + 0.241055 L-Aspartate [cytosol] + 0.02106 phosphatidylethanolamine (dihexadec-9enoyl, n-C16:1) [periplasm] + 0.144104 UTP [cytosol] + 0.241055 L-Asparagine [cytosol] + 0.000576 CoA [cytosol] + 0.195193 potassium [cytosol] + 0.005205 Chloride [cytosol] + 0.185265 L-Phenylalanine [cytosol] + 0.094738 L-Histidine [cytosol] + 0.000223 Thiamine diphosphate [cytosol] + 0.000122 bis-molybdopterin guanine dinucleotide [cytosol] + 0.09158 L-Cysteine [cytosol] + 0.253687 L-Threonine [cytosol] + 0.026166 dTTP [cytosol] + 0.027017 dGTP [cytosol] + 0.006715 Fe2+ [cytosol] + 0.008675 magnesium [cytosol] + 0.612638 Glycine [cytosol] + 2e-06 Biotin [cytosol] + 0.215096 GTP [cytosol] + 0.450531 L-Leucine [cytosol] + 48.6015 H2O [cytosol] + 0.26316 L-Glutamate [cytosol] + 0.000223 10-Formyltetrahydrofolate [cytosol] + 0.513689 L-Alanine [cytosol] + 0.343161 L-Lysine [cytosol] + 0.017868 phosphatidylethanolamine (dihexadecanoyl, n-C16:0) [cytosol] + 0.005205 Calcium [cytosol] + 0.133508 CTP [cytosol] + 0.007808 Fe3+ [cytosol] + 0.215792 L-Serine [cytosol] + 0.000223 Pyridoxal 5'-phosphate [cytosol] + 0.054154 phosphatidylethanolamine (dihexadec-9enoyl, n-C16:1) [cytosol] → 53.95 H+ [cytosol] + 53.9457 Phosphate [cytosol] + 0.773903 Diphosphate [cytosol] + 53.95 ADP [cytosol]. E. coli biomass objective function (iJO1366) - core - with 53.95 GAM estimate, no gene assigned.
- heptosyl-phospho-heptosyl-heptosyl-kdo2-lipidA + ATP → H+ + phospho-heptosyl-phospho-heptosyl-heptosyl-kdo2-lipidA + ADP in the cytosol. LPS heptose kinase II (LPS core synthesis), encoded by ECB_03482.
- galactosyl-glucosyl-inner core oligosaccharide lipid A + UDPglucose → H+ + UDP + glucosyl-galactosyl-glucosyl-inner core oligosaccharide lipid A in the cytosol. glucosyltransferase II (LPS core synthesis), encoded by ECB_03486.
- glucosyl-galactosyl-glucosyl-inner core oligosaccharide lipid A + UDPglucose → H+ + UDP + glucosyl-glucosyl-galactosyl-glucosyl-inner core oligosaccharide lipid A in the cytosol. glucosyltransferase III (LPS core synthesis), encoded by ECB_03481.
- 2,3-dehydroadipyl-CoA + H2O → (3S)-3-Hydroxyadipyl-CoA in the cytosol. 2,3-dehydroadipyl-CoA hydratase (EC 4.2.1.17), encoded by ECB_03737 or ECB_02265.
- 2-Octaprenyl-6-methoxy-1,4-benzoquinone + S-Adenosyl-L-methionine → H+ + S-Adenosyl-L-homocysteine + 2-Octaprenyl-3-methyl-6-methoxy-1,4-benzoquinone in the cytosol. URFGTT (EC 2.1.1.163, 2.1.1.201), encoded by ECB_03726.
- H2O + (S)-3-Hydroxyisobutyryl-CoA → H+ + CoA + 3-Hydroxy-2-methylpropanoate in the cytosol. 3-hydroxyisobutyryl-CoA hydrolase (EC 3.1.2.4), encoded by ECB_04074.
- L-Malate + FAD → FADH2 + Oxaloacetate in the cytosol. (S)-Malate:(acceptor) oxidoreductase (EC 1.1.5.4), encoded by ECB_02137.
- S-Adenosyl-L-methionine + 2-Demethylmenaquinone 8 → H+ + Menaquinone 8 + S-Adenosyl-L-homocysteine in the cytosol. S-adenosylmethione:2-demethylmenaquinone methyltransferase, encoded by ECB_03726.
- O2 + Phenylpyruvate → CO2 + 2-Hydroxyphenylacetate in the cytosol. Phenylpyruvate:oxygen oxidoreductase (hydroxylating,decarboxylating) (EC 1.13.11.27), encoded by ECB_04075.